One subsystem of Generated by getModelFromHomology using iTO977 and KEGG (ModelSEED/ModelSEEDDatabase), a genome-scale metabolic model of an organism or community that the file does not name: 9 reactions.

reaction | equation | compartment | EC | gene rule | PMID
Aspartate aminotransferase, mitochondrial | glutamate + oxaloacetate <=> 2-oxoglutarate + L-aspartate | mitochondrion | 2.6.1.1 | - | -
Probable alanine aminotransferase, mitochondrial | glutamate + pyruvate <=> 2-oxoglutarate + L-alanine | mitochondrion | 2.6.1.2 | - | -
Aspartate aminotransferase, peroxisomal | L-glutamate + oxaloacetate <=> L-aspartate + 2-oxoglutarate | peroxisome | - | - | -
Carnitine O-acetyltransferase, peroxisomal | acetyl-CoA + carnitinium => CoA + O-acetylcarnitine | peroxisome | 2.3.1.7 | - | -
Homocysteine S-methyltransferase 1 | S-adenosyl-L-methionine + homocysteine => L-methionine + S-adenosyl-L-homocysteine | cytoplasm | 2.1.1.10 | - | -
Putative mitochondrial carnitine O-acetyltransferase | CoA + O-acetylcarnitine => acetyl-CoA + carnitinium | mitochondrion | 2.3.1.7 | - | -
Aspartate aminotransferase, cytoplasmic | L-glutamate + oxaloacetate <=> 2-oxoglutarate + L-aspartate | cytoplasm | 2.6.1.1 | - | -
Probable alanine aminotransferase | L-glutamate + pyruvate <=> 2-oxoglutarate + L-alanine | cytoplasm | 2.6.1.2 | - | -
Asparagine synthetase [glutamine-hydrolyzing] 1 | ATP + L-aspartate + L-glutamine => L-glutamate + AMP + diphosphate + L-asparagine | cytoplasm | 6.3.5.4 | - | -

Subsystem: Alanine and aspartate metabolism